Cardiolipin Biosynthesis CL(18:0/22:6(4Z,7Z,10Z,13Z,16Z,19Z)/16:1(9Z)/18:2(9Z,12Z)) (SMP0651535)

Organism: Rattus norvegicus
Category: Metabolite Pathway / Metabolic
Propagated by homology from SMP02136

Description
Cardiolipin (CL) is an important component of the inner mitochondrial membrane where it constitutes about 20% of the total lipid composition. It is essential for the optimal function of numerous enzymes that are involved in mitochondrial energy metabolism (Wikipedia). Cardiolipin biosynthesis occurs mainly in the mitochondria, but there also exists an alternative synthesis route for CDP-diacylglycerol that takes place in the endoplasmic reticulum. This second route may supplement this pathway. All membrane-localized enzymes are coloured dark green in the image. First, dihydroxyacetone phosphate (or glycerone phosphate) from glycolysis is used by the cytosolic enzyme glycerol-3-phosphate dehydrogenase [NAD(+)] to synthesize sn-glycerol 3-phosphate. Second, the mitochondrial outer membrane enzyme glycerol-3-phosphate acyltransferase esterifies an acyl-group to the sn-1 position of sn-glycerol 3-phosphate to form 1-acyl-sn-glycerol 3-phosphate (lysophosphatidic acid or LPA). Third, the enzyme 1-acyl-sn-glycerol-3-phosphate acyltransferase converts LPA into phosphatidic acid (PA or 1,2-diacyl-sn-glycerol 3-phosphate) by esterifying an acyl-group to the sn-2 position of the glycerol backbone. PA is then transferred to the inner mitochondrial membrane to continue cardiolipin synthesis. Fourth, magnesium-dependent phosphatidate cytidylyltransferase catalyzes the conversion of PA into CDP-diacylglycerol. Fifth, CDP-diacylglycerol--glycerol-3-phosphate 3-phosphatidyltransferase synthesizes phosphatidylglycerophosphate (PGP). Sixth, phosphatidylglycerophosphatase and protein-tyrosine phosphatase dephosphorylates PGP to form phosphatidylglycerol (PG). Last, cardiolipin synthase catalyzes the synthesis of cardiolipin by transferring a phosphatidyl group from a second CDP-diacylglycerol to PG. It requires a divalent metal cation cofactor.

References
PMID 15057822, PMID 22673903, PMID 15489334, PMID 15632090